Pathway: Biosynthesis of amino acids - Leptotrichia hofstadii
KEGG pathway lhf01230
Organism: Leptotrichia hofstadii (Prokaryotes > Bacteria > Fusobacteriota > Leptotrichia)
The steps and any description are KEGG's general ones. This genome's genes are matched to them by orthology.
Only part of this genome's gene assignments is listed here.
Class: Pathway map

This map presents a modular architecture of the biosynthesis pathways of twenty amino acids, which may be viewed as consisting of the core part and its extensions. The core part is the KEGG module for conversion of three-carbon compounds from glyceraldehyde-3P to pyruvate, together with the pathways around serine and glycine. This KEGG module is the most conserved one in the KEGG MODULE database and is found in almost all the completely sequenced genomes. The extensions are the pathways containing the reaction modules RM001, RM033, RM032, and RM002 for biosynthesis of branched-chain amino acids (left) and basic amino acids (bottom), and the pathways for biosynthesis of histidine and aromatic amino acids (top right). It is interesting to note that the so-called essential amino acids that cannot be synthesized in human and other organisms generally appear in these extensions. Furthermore, the bottom extension of basic amino acids appears to be most divergent containing multiple pathways for lysine biosynthesis and multiple gene sets for arginine biosynthesis.

Valine/isoleucine biosynthesis, pyruvate => valine / 2-oxobutanoate => isoleucine (module M00019, complete in this genome):
(1) Pyruvate => (S)-2-Acetolactate. (S)-2-Acetolactate + CO2 <=> 2 Pyruvate (R00226, EC 2.2.1.6). Catalysed by acetolactate synthase I/II/III large subunit: JCM16775_1011; acetolactate synthase I/III small subunit: JCM16775_1012.
(2) (S)-2-Acetolactate <=> 3-Hydroxy-3-methyl-2-oxobutanoic acid (R05071, EC 1.1.1.86). Catalysed by ketol-acid reductoisomerase: JCM16775_1048.
(3) 3-Hydroxy-3-methyl-2-oxobutanoic acid => (R)-2,3-Dihydroxy-3-methylbutanoate. (R)-2,3-Dihydroxy-3-methylbutanoate + NADP+ <=> 3-Hydroxy-3-methyl-2-oxobutanoic acid + NADPH + H+ (R04440, EC 1.1.1.86). Catalysed by ketol-acid reductoisomerase: JCM16775_1048.
* Alternative to steps 2-3: (S)-2-Acetolactate => (R)-2,3-Dihydroxy-3-methylbutanoate. (R)-2,3-Dihydroxy-3-methylbutanoate + NADP+ <=> (S)-2-Acetolactate + NADPH + H+ (R04439, EC 1.1.1.86). Catalysed by ketol-acid reductoisomerase: JCM16775_1048.
(4) (R)-2,3-Dihydroxy-3-methylbutanoate => 3-Methyl-2-oxobutanoic acid. (R)-2,3-Dihydroxy-3-methylbutanoate <=> 3-Methyl-2-oxobutanoic acid + H2O (R04441, EC 4.2.1.9). Catalysed by dihydroxy-acid dehydratase: JCM16775_1008.
(5) 3-Methyl-2-oxobutanoic acid <=> L-Valine. L-Valine + 2-Oxoglutarate <=> 3-Methyl-2-oxobutanoic acid + L-Glutamate (R01214, EC 2.6.1.42). Catalysed by branched-chain amino acid aminotransferase: JCM16775_0331.
(6) New starting compound: 2-Oxobutanoate => (S)-2-Aceto-2-hydroxybutanoate. Pyruvate + 2-Oxobutanoate <=> (S)-2-Aceto-2-hydroxybutanoate + CO2 (R08648, EC 2.2.1.6). Catalysed by acetolactate synthase I/II/III large subunit: JCM16775_1011; acetolactate synthase I/III small subunit: JCM16775_1012.
(7) (S)-2-Aceto-2-hydroxybutanoate <=> (R)-3-Hydroxy-3-methyl-2-oxopentanoate (R05069, EC 1.1.1.86). Catalysed by ketol-acid reductoisomerase: JCM16775_1048.
(8) (R)-3-Hydroxy-3-methyl-2-oxopentanoate => (R)-2,3-Dihydroxy-3-methylpentanoate. (R)-2,3-Dihydroxy-3-methylpentanoate + NADP+ <=> (R)-3-Hydroxy-3-methyl-2-oxopentanoate + NADPH + H+ (R05068, EC 1.1.1.86). Catalysed by ketol-acid reductoisomerase: JCM16775_1048.
(9) (R)-2,3-Dihydroxy-3-methylpentanoate => (S)-3-Methyl-2-oxopentanoic acid. (R)-2,3-Dihydroxy-3-methylpentanoate <=> (S)-3-Methyl-2-oxopentanoic acid + H2O (R05070, EC 4.2.1.9). Catalysed by dihydroxy-acid dehydratase: JCM16775_1008.
(10) (S)-3-Methyl-2-oxopentanoic acid <=> L-Isoleucine. L-Isoleucine + 2-Oxoglutarate <=> (S)-3-Methyl-2-oxopentanoic acid + L-Glutamate (R02199, EC 2.6.1.42). Catalysed by branched-chain amino acid aminotransferase: JCM16775_0331.

Histidine biosynthesis, PRPP => histidine (module M00026, complete in this genome):
(1) 5-Phospho-alpha-D-ribose 1-diphosphate => 1-(5-Phospho-D-ribosyl)-ATP. 1-(5-Phospho-D-ribosyl)-ATP + Diphosphate <=> ATP + 5-Phospho-alpha-D-ribose 1-diphosphate (R01071, EC 2.4.2.17). Catalysed by ATP phosphoribosyltransferase: JCM16775_1312.
(2) 1-(5-Phospho-D-ribosyl)-ATP => Phosphoribosyl-AMP. 1-(5-Phospho-D-ribosyl)-ATP + H2O <=> Phosphoribosyl-AMP + Diphosphate (R04035, EC 3.6.1.31). Catalysed by phosphoribosyl-AMP cyclohydrolase / phosphoribosyl-ATP pyrophosphohydrolase: JCM16775_1339.
(3) Phosphoribosyl-AMP => 5-(5-Phospho-D-ribosylaminoformimino)-1-(5-phosphoribosyl)-imidazole-4-carboxamide. Phosphoribosyl-AMP + H2O <=> 5-(5-Phospho-D-ribosylaminoformimino)-1-(5-phosphoribosyl)-imidazole-4-carboxamide (R04037, EC 3.5.4.19). Catalysed by phosphoribosyl-AMP cyclohydrolase / phosphoribosyl-ATP pyrophosphohydrolase: JCM16775_1339.
(4) 5-(5-Phospho-D-ribosylaminoformimino)-1-(5-phosphoribosyl)-imidazole-4-carboxamide <=> N-(5'-Phospho-D-1'-ribulosylformimino)-5-amino-1-(5''-phospho-D-ribosyl)-4-imidazolecarboxamide (R04640, EC 5.3.1.16). Catalysed by phosphoribosylformimino-5-aminoimidazole carboxamide ribotide isomerase: JCM16775_1334.
(5) N-(5'-Phospho-D-1'-ribulosylformimino)-5-amino-1-(5''-phospho-D-ribosyl)-4-imidazolecarboxamide => D-erythro-1-(Imidazol-4-yl)glycerol 3-phosphate. N-(5'-Phospho-D-1'-ribulosylformimino)-5-amino-1-(5''-phospho-D-ribosyl)-4-imidazolecarboxamide + L-Glutamine <=> D-erythro-1-(Imidazol-4-yl)glycerol 3-phosphate + 1-(5'-Phosphoribosyl)-5-amino-4-imidazolecarboxamide + L-Glutamate (R04558, EC 4.3.2.10). Catalysed by imidazole glycerol-phosphate synthase subunit HisF: JCM16775_1335; imidazole glycerol-phosphate synthase subunit HisH: hisH (JCM16775_1332).
(6) D-erythro-1-(Imidazol-4-yl)glycerol 3-phosphate => 3-(Imidazol-4-yl)-2-oxopropyl phosphate. D-erythro-1-(Imidazol-4-yl)glycerol 3-phosphate <=> 3-(Imidazol-4-yl)-2-oxopropyl phosphate + H2O (R03457, EC 4.2.1.19). Catalysed by imidazoleglycerol-phosphate dehydratase: JCM16775_1318.
(7) 3-(Imidazol-4-yl)-2-oxopropyl phosphate => L-Histidinol phosphate. L-Histidinol phosphate + 2-Oxoglutarate <=> 3-(Imidazol-4-yl)-2-oxopropyl phosphate + L-Glutamate (R03243, EC 2.6.1.9). Catalysed by histidinol-phosphate aminotransferase: JCM16775_1316.
(8) L-Histidinol phosphate => L-Histidinol. L-Histidinol phosphate + H2O <=> L-Histidinol + Orthophosphate (R03013, EC 3.1.3.15). Catalysed by histidinol-phosphatase (PHP family): JCM16775_1341, JCM16775_1433, JCM16775_1797.
(9) L-Histidinol => L-Histidinal. L-Histidinol + NAD+ <=> L-Histidinal + NADH + H+ (R03012, EC 1.1.1.23). Catalysed by histidinol dehydrogenase: JCM16775_1313.
(10) L-Histidinal => L-Histidine. L-Histidinal + H2O + NAD+ <=> L-Histidine + NADH + H+ (R01163, EC 1.1.1.23). Catalysed by histidinol dehydrogenase: JCM16775_1313.

Tryptophan biosynthesis, chorismate => tryptophan (module M00023, complete in this genome):
(1) Chorismate => Anthranilate. Chorismate + Ammonia <=> Anthranilate + Pyruvate + H2O (R00985, EC 4.1.3.27). Catalysed by anthranilate synthase component I: JCM16775_1550; anthranilate synthase/phosphoribosyltransferase: JCM16775_1551. Alternatively: Chorismate + L-Glutamine <=> Anthranilate + Pyruvate + L-Glutamate (R00986, EC 4.1.3.27). Catalysed by anthranilate synthase component I: JCM16775_1550; anthranilate synthase/phosphoribosyltransferase: JCM16775_1551.
(2) Anthranilate => N-(5-Phospho-D-ribosyl)anthranilate. N-(5-Phospho-D-ribosyl)anthranilate + Diphosphate <=> Anthranilate + 5-Phospho-alpha-D-ribose 1-diphosphate (R01073, EC 2.4.2.18). Catalysed by anthranilate synthase/phosphoribosyltransferase: JCM16775_1551.
(3) N-(5-Phospho-D-ribosyl)anthranilate <=> 1-(2-Carboxyphenylamino)-1-deoxy-D-ribulose 5-phosphate (R03509, EC 5.3.1.24). Catalysed by phosphoribosylanthranilate isomerase: JCM16775_1555.
(4) 1-(2-Carboxyphenylamino)-1-deoxy-D-ribulose 5-phosphate => Indoleglycerol phosphate. 1-(2-Carboxyphenylamino)-1-deoxy-D-ribulose 5-phosphate <=> Indoleglycerol phosphate + CO2 + H2O (R03508, EC 4.1.1.48). Catalysed by indole-3-glycerol phosphate synthase: JCM16775_1554.
(5) Indoleglycerol phosphate => L-Tryptophan. L-Serine + Indoleglycerol phosphate <=> L-Tryptophan + D-Glyceraldehyde 3-phosphate + H2O (R02722, EC 4.2.1.20). Catalysed by tryptophan synthase alpha chain: trpA (JCM16775_1557); tryptophan synthase beta chain: trpB (JCM16775_1556).

Glycolysis, core module involving three-carbon compounds (module M00002, complete in this genome):
(1) Glycerone phosphate <=> D-Glyceraldehyde 3-phosphate. D-Glyceraldehyde 3-phosphate <=> Glycerone phosphate (R01015, EC 5.3.1.1). Catalysed by triosephosphate isomerase (TIM): JCM16775_0656.
(2) D-Glyceraldehyde 3-phosphate <=> 3-Phospho-D-glyceroyl phosphate. D-Glyceraldehyde 3-phosphate + Orthophosphate + NAD+ <=> 3-Phospho-D-glyceroyl phosphate + NADH + H+ (R01061, EC 1.2.1.12). Catalysed by glyceraldehyde 3-phosphate dehydrogenase (phosphorylating): JCM16775_2392.
(3) 3-Phospho-D-glyceroyl phosphate <=> 3-Phospho-D-glycerate. ATP + 3-Phospho-D-glycerate <=> ADP + 3-Phospho-D-glyceroyl phosphate (R01512, EC 2.7.2.3). Catalysed by phosphoglycerate kinase: JCM16775_0173.
(4) 3-Phospho-D-glycerate <=> 2-Phospho-D-glycerate. 2-Phospho-D-glycerate <=> 3-Phospho-D-glycerate (R01518, EC 5.4.2.11, 5.4.2.12). Catalysed by 2,3-bisphosphoglycerate-dependent phosphoglycerate mutase: JCM16775_0273; 2,3-bisphosphoglycerate-independent phosphoglycerate mutase: JCM16775_0625.
(5) 2-Phospho-D-glycerate <=> Phosphoenolpyruvate. 2-Phospho-D-glycerate <=> Phosphoenolpyruvate + H2O (R00658, EC 4.2.1.11). Catalysed by enolase 1/2/3: eno (JCM16775_0290).
(6) Phosphoenolpyruvate => Pyruvate. ATP + Pyruvate <=> ADP + Phosphoenolpyruvate (R00200, EC 2.7.1.40). Catalysed by pyruvate kinase: JCM16775_1427.

Threonine biosynthesis, aspartate => homoserine => threonine (module M00018, complete in this genome):
(1) L-Aspartate => 4-Phospho-L-aspartate. ATP + L-Aspartate <=> ADP + 4-Phospho-L-aspartate (R00480, EC 2.7.2.4). Catalysed by aspartate kinase: JCM16775_1118, JCM16775_1456.
(2) 4-Phospho-L-aspartate => L-Aspartate 4-semialdehyde. L-Aspartate 4-semialdehyde + Orthophosphate + NADP+ <=> 4-Phospho-L-aspartate + NADPH + H+ (R02291, EC 1.2.1.11). Catalysed by aspartate-semialdehyde dehydrogenase: JCM16775_1828.
(3) L-Aspartate 4-semialdehyde => L-Homoserine. L-Homoserine + NAD+ <=> L-Aspartate 4-semialdehyde + NADH + H+ (R01773, EC 1.1.1.3). Catalysed by homoserine dehydrogenase: JCM16775_1457. Alternatively: L-Homoserine + NADP+ <=> L-Aspartate 4-semialdehyde + NADPH + H+ (R01775, EC 1.1.1.3). Catalysed by homoserine dehydrogenase: JCM16775_1457.
(4) L-Homoserine => O-Phospho-L-homoserine. ATP + L-Homoserine <=> ADP + O-Phospho-L-homoserine (R01771, EC 2.7.1.39). Catalysed by homoserine kinase: JCM16775_1513.
(5) O-Phospho-L-homoserine => L-Threonine. O-Phospho-L-homoserine + H2O <=> L-Threonine + Orthophosphate (R01466, EC 4.2.3.1). Catalysed by threonine synthase: JCM16775_1423.

Ornithine biosynthesis, glutamate => ornithine (module M00028, complete in this genome):
(1) L-Glutamate => N-Acetyl-L-glutamate. Acetyl-CoA + L-Glutamate <=> CoA + N-Acetyl-L-glutamate (R00259, EC 2.3.1.1). Catalysed by glutamate N-acetyltransferase / amino-acid N-acetyltransferase: JCM16775_1900.
(2) N-Acetyl-L-glutamate => N-Acetyl-L-glutamate 5-phosphate. ATP + N-Acetyl-L-glutamate <=> ADP + N-Acetyl-L-glutamate 5-phosphate (R02649, EC 2.7.2.8). Catalysed by acetylglutamate kinase: JCM16775_1899.
(3) N-Acetyl-L-glutamate 5-phosphate => N-Acetyl-L-glutamate 5-semialdehyde. N-Acetyl-L-glutamate 5-semialdehyde + Orthophosphate + NADP+ <=> N-Acetyl-L-glutamate 5-phosphate + NADPH + H+ (R03443, EC 1.2.1.38). Catalysed by N-acetyl-gamma-glutamyl-phosphate reductase: JCM16775_1901.
(4) N-Acetyl-L-glutamate 5-semialdehyde => N-Acetylornithine. N-Acetylornithine + 2-Oxoglutarate <=> N-Acetyl-L-glutamate 5-semialdehyde + L-Glutamate (R02283, EC 2.6.1.11). Catalysed by acetylornithine/N-succinyldiaminopimelate aminotransferase: JCM16775_1898.
(5) N-Acetylornithine => L-Ornithine. N-Acetylornithine + L-Glutamate <=> L-Ornithine + N-Acetyl-L-glutamate (R02282, EC 2.3.1.35). Catalysed by glutamate N-acetyltransferase / amino-acid N-acetyltransferase: JCM16775_1900.

Citrate cycle, first carbon oxidation, oxaloacetate => 2-oxoglutarate (module M00010, complete in this genome):
(1) Oxaloacetate + Acetyl-CoA => Citrate. Citrate + CoA <=> Acetyl-CoA + H2O + Oxaloacetate (R00351, EC 2.3.3.5). Catalysed by 2-methylcitrate synthase: JCM16775_1142.
(2) Citrate => Isocitrate. Citrate <=> cis-Aconitate + H2O (R01325, EC 4.2.1.3). Catalysed by aconitate hydratase A / 2-methylisocitrate dehydratase: JCM16775_1140. Then: Isocitrate <=> cis-Aconitate + H2O (R01900, EC 4.2.1.3). Catalysed by aconitate hydratase A / 2-methylisocitrate dehydratase: JCM16775_1140. Alternatively: Citrate <=> Isocitrate (R01324, EC 4.2.1.3). Catalysed by aconitate hydratase A / 2-methylisocitrate dehydratase: JCM16775_1140.
(3) Isocitrate => 2-Oxoglutarate. Isocitrate + NAD+ <=> 2-Oxoglutarate + CO2 + NADH + H+ (R00709, EC 1.1.1.41). Catalysed by isocitrate dehydrogenase (NAD+): JCM16775_1141.

Proline biosynthesis, glutamate => proline (module M00015, complete in this genome):
(1) L-Glutamate => L-Glutamyl 5-phosphate. ATP + L-Glutamate <=> ADP + L-Glutamyl 5-phosphate (R00239, EC 2.7.2.11). Catalysed by glutamate 5-kinase: JCM16775_2024.
(2) L-Glutamyl 5-phosphate => L-Glutamate 5-semialdehyde. L-Glutamate 5-semialdehyde + Orthophosphate + NADP+ <=> L-Glutamyl 5-phosphate + NADPH + H+ (R03313, EC 1.2.1.41). Catalysed by glutamate-5-semialdehyde dehydrogenase: proA (JCM16775_2021).
(3) L-Glutamate 5-semialdehyde => (S)-1-Pyrroline-5-carboxylate. L-Glutamate 5-semialdehyde <=> (S)-1-Pyrroline-5-carboxylate + H2O (R03314). Non-enzymatic.
(4) (S)-1-Pyrroline-5-carboxylate => L-Proline. L-Proline + NADP+ <=> (S)-1-Pyrroline-5-carboxylate + NADPH + H+ (R01251, EC 1.5.1.2). Catalysed by pyrroline-5-carboxylate reductase: JCM16775_0915.

Arginine biosynthesis, ornithine => arginine (module M00844, complete in this genome):
(1) Carbamoyl phosphate + L-Ornithine => L-Citrulline. Carbamoyl phosphate + L-Ornithine <=> Orthophosphate + L-Citrulline (R01398, EC 2.1.3.3). Catalysed by ornithine carbamoyltransferase: argF (JCM16775_1896).
(2) L-Citrulline + L-Aspartate => N-(L-Arginino)succinate. ATP + L-Citrulline + L-Aspartate <=> AMP + Diphosphate + N-(L-Arginino)succinate (R01954, EC 6.3.4.5). Catalysed by argininosuccinate synthase: JCM16775_0454.
(3) N-(L-Arginino)succinate => L-Arginine + Fumarate. N-(L-Arginino)succinate <=> Fumarate + L-Arginine (R01086, EC 4.3.2.1). Catalysed by argininosuccinate lyase: JCM16775_1248.

Cysteine biosynthesis, serine => cysteine (module M00021, complete in this genome):
(1) L-Serine => O-Acetyl-L-serine. L-Serine + Acetyl-CoA <=> O-Acetyl-L-serine + CoA (R00586, EC 2.3.1.30). Catalysed by serine O-acetyltransferase: JCM16775_0055.
(2) O-Acetyl-L-serine + Hydrogen sulfide => L-Cysteine. O-Acetyl-L-serine + Hydrogen sulfide <=> L-Cysteine + Acetate (R00897, EC 2.5.1.47). Catalysed by cysteine synthase: JCM16775_0056.

Lysine biosynthesis, acetyl-DAP pathway, aspartate => lysine (module M00525, partly present):
(1) L-Aspartate => 4-Phospho-L-aspartate. Reaction R00480 (JCM16775_1118, JCM16775_1456), as in step 1 of module M00018.
(2) 4-Phospho-L-aspartate => L-Aspartate 4-semialdehyde. Reaction R02291 (JCM16775_1828), as in step 2 of module M00018.
(3) L-Aspartate 4-semialdehyde => (2S,4S)-4-Hydroxy-2,3,4,5-tetrahydrodipicolinate. L-Aspartate 4-semialdehyde + Pyruvate <=> (2S,4S)-4-Hydroxy-2,3,4,5-tetrahydrodipicolinate + H2O (R10147, EC 4.3.3.7). Catalysed by 4-hydroxy-tetrahydrodipicolinate synthase: JCM16775_1122.
(4) (2S,4S)-4-Hydroxy-2,3,4,5-tetrahydrodipicolinate => 2,3,4,5-Tetrahydrodipicolinate. 2,3,4,5-Tetrahydrodipicolinate + NAD+ + H2O <=> (2S,4S)-4-Hydroxy-2,3,4,5-tetrahydrodipicolinate + NADH + H+ (R04198, EC 1.17.1.8). Catalysed by 4-hydroxy-tetrahydrodipicolinate reductase: JCM16775_1884. Alternatively: 2,3,4,5-Tetrahydrodipicolinate + NADP+ + H2O <=> (2S,4S)-4-Hydroxy-2,3,4,5-tetrahydrodipicolinate + NADPH + H+ (R04199, EC 1.17.1.8). Catalysed by 4-hydroxy-tetrahydrodipicolinate reductase: JCM16775_1884.
(5) 2,3,4,5-Tetrahydrodipicolinate => N-Acetyl-L-2-amino-6-oxopimelate. 2,3,4,5-Tetrahydrodipicolinate + Acetyl-CoA + H2O <=> N-Acetyl-L-2-amino-6-oxopimelate + CoA (R04364, EC 2.3.1.89). Catalysed by tetrahydrodipicolinate N-acetyltransferase: JCM16775_2050.
(6) N-Acetyl-L-2-amino-6-oxopimelate => N6-Acetyl-LL-2,6-diaminoheptanedioate. N6-Acetyl-LL-2,6-diaminoheptanedioate + 2-Oxoglutarate <=> N-Acetyl-L-2-amino-6-oxopimelate + L-Glutamate (R04467, EC 2.6.1.-). Catalysed by aminotransferase: JCM16775_1794.
(7) N6-Acetyl-LL-2,6-diaminoheptanedioate => LL-2,6-Diaminoheptanedioate. Reaction R02733.
(8) LL-2,6-Diaminoheptanedioate <=> meso-2,6-Diaminoheptanedioate (R02735, EC 5.1.1.7). Catalysed by diaminopimelate epimerase: JCM16775_1121.
(9) meso-2,6-Diaminoheptanedioate => L-Lysine. meso-2,6-Diaminoheptanedioate <=> L-Lysine + CO2 (R00451, EC 4.1.1.20). Catalysed by diaminopimelate decarboxylase: JCM16775_1117.

Methionine biosynthesis, aspartate => homoserine => methionine (module M00017, partly present):
(1) L-Aspartate => 4-Phospho-L-aspartate. Reaction R00480 (JCM16775_1118, JCM16775_1456), as in step 1 of module M00018.
(2) 4-Phospho-L-aspartate => L-Aspartate 4-semialdehyde. Reaction R02291 (JCM16775_1828), as in step 2 of module M00018.
(3) L-Aspartate 4-semialdehyde => L-Homoserine. Reaction R01773 (JCM16775_1457), as in step 3 of module M00018. Alternatively: Reaction R01775 (JCM16775_1457), as in step 3 of module M00018.
(4) L-Homoserine => O-Succinyl-L-homoserine. Succinyl-CoA + L-Homoserine <=> CoA + O-Succinyl-L-homoserine (R01777, EC 2.3.1.46). Catalysed by homoserine O-succinyltransferase/O-acetyltransferase: JCM16775_1376.
(5) O-Succinyl-L-homoserine => L-Cystathionine. Reaction R03260.
(6) From the product of step 3: L-Homoserine => O-Phospho-L-homoserine. Reaction R01771 (JCM16775_1513), as in step 4 of module M00018.
(7) O-Phospho-L-homoserine => L-Cystathionine. Reaction R13363.
(8) L-Cystathionine => L-Homocysteine. L-Cystathionine + H2O <=> L-Homocysteine + Ammonia + Pyruvate (R01286, EC 4.4.1.13). Catalysed by cysteine-S-conjugate beta-lyase: JCM16775_0976; cysteine-S-conjugate beta-lyase: JCM16775_0132, JCM16775_0808.
(9) L-Homocysteine => L-Methionine. 5-Methyltetrahydrofolate + L-Homocysteine <=> Tetrahydrofolate + L-Methionine (R00946, EC 2.1.1.13). Catalysed by 5-methyltetrahydrofolate--homocysteine methyltransferase: JCM16775_1507.

Shikimate pathway, phosphoenolpyruvate + erythrose-4P => chorismate (module M00022, partly present):
(1) Phosphoenolpyruvate + D-Erythrose 4-phosphate => 2-Dehydro-3-deoxy-D-arabino-heptonate 7-phosphate. Phosphoenolpyruvate + D-Erythrose 4-phosphate + H2O <=> 2-Dehydro-3-deoxy-D-arabino-heptonate 7-phosphate + Orthophosphate (R01826, EC 2.5.1.54). Catalysed by 3-deoxy-7-phosphoheptulonate synthase: JCM16775_0431.
(2) 2-Dehydro-3-deoxy-D-arabino-heptonate 7-phosphate => 3-Dehydroquinate. 2-Dehydro-3-deoxy-D-arabino-heptonate 7-phosphate <=> 3-Dehydroquinate + Orthophosphate (R03083, EC 4.2.3.4). Catalysed by 3-dehydroquinate synthase: JCM16775_0436.
(3) 3-Dehydroquinate => 3-Dehydroshikimate. 3-Dehydroquinate <=> 3-Dehydroshikimate + H2O (R03084, EC 4.2.1.10). Catalysed by 3-dehydroquinate dehydratase II: JCM16775_0878.
(4) 3-Dehydroshikimate => Shikimate. Reaction R02413.
(5) Shikimate => Shikimate 3-phosphate. ATP + Shikimate <=> ADP + Shikimate 3-phosphate (R02412, EC 2.7.1.71). Catalysed by shikimate kinase: JCM16775_0877.
(6) Shikimate 3-phosphate => 5-O-(1-Carboxyvinyl)-3-phosphoshikimate. Phosphoenolpyruvate + Shikimate 3-phosphate <=> Orthophosphate + 5-O-(1-Carboxyvinyl)-3-phosphoshikimate (R03460, EC 2.5.1.19). Catalysed by 3-phosphoshikimate 1-carboxyvinyltransferase: JCM16775_0440.
(7) 5-O-(1-Carboxyvinyl)-3-phosphoshikimate => Chorismate. 5-O-(1-Carboxyvinyl)-3-phosphoshikimate <=> Chorismate + Orthophosphate (R01714, EC 4.2.3.5). Catalysed by chorismate synthase: JCM16775_0442.

Pentose phosphate pathway, non-oxidative phase, fructose-6P => ribose-5P (module M00007, partly present):
(1) D-Fructose 6-phosphate + D-Glyceraldehyde 3-phosphate <=> D-Erythrose 4-phosphate + D-Xylulose 5-phosphate (R01067, EC 2.2.1.1). Catalysed by transketolase: JCM16775_0142, JCM16775_1727, JCM16775_1728, JCM16775_2132, JCM16775_2133.
(2) D-Erythrose 4-phosphate + D-Fructose 6-phosphate <=> Sedoheptulose 7-phosphate + D-Glyceraldehyde 3-phosphate. Reaction R08575.
(3) Sedoheptulose 7-phosphate + D-Glyceraldehyde 3-phosphate <=> D-Ribose 5-phosphate + D-Xylulose 5-phosphate (R01641, EC 2.2.1.1). Catalysed by transketolase: JCM16775_0142, JCM16775_1727, JCM16775_1728, JCM16775_2132, JCM16775_2133.
(4) D-Xylulose 5-phosphate <=> D-Ribulose 5-phosphate. D-Ribulose 5-phosphate <=> D-Xylulose 5-phosphate (R01529, EC 5.1.3.1). Catalysed by ribulose-phosphate 3-epimerase: JCM16775_2250.
(5) D-Ribulose 5-phosphate <=> D-Ribose 5-phosphate. D-Ribose 5-phosphate <=> D-Ribulose 5-phosphate (R01056, EC 5.3.1.6). Catalysed by ribose 5-phosphate isomerase B: JCM16775_1226.

Tyrosine biosynthesis, chorismate => HPP => tyrosine (module M00025, partly present):
(1) Chorismate <=> Prephenate (R01715, EC 5.4.99.5). Catalysed by chorismate mutase / prephenate dehydratase: JCM16775_0871.
(2) Prephenate => 3-(4-Hydroxyphenyl)pyruvate. Prephenate + NAD+ <=> 3-(4-Hydroxyphenyl)pyruvate + CO2 + NADH + H+ (R01728, EC 1.3.1.12). Catalysed by prephenate dehydrogenase: JCM16775_0433.
(3) 3-(4-Hydroxyphenyl)pyruvate => L-Tyrosine. L-Tyrosine + 2-Oxoglutarate <=> 3-(4-Hydroxyphenyl)pyruvate + L-Glutamate (R00734, EC 2.6.1.1, 2.6.1.9). Catalysed by aspartate aminotransferase: JCM16775_1283; histidinol-phosphate aminotransferase: JCM16775_1316.

Isoleucine biosynthesis, pyruvate => 2-oxobutanoate (module M00535, partly present):
(1) Pyruvate => (R)-2-Methylmalate. Reaction R07399.
(2) (R)-2-Methylmalate => 2-Methylmaleate. (R)-2-Methylmalate <=> 2-Methylmaleate + H2O (R03896, EC 4.2.1.35). Catalysed by 3-isopropylmalate/(R)-2-methylmalate dehydratase large subunit: JCM16775_1030; 3-isopropylmalate/(R)-2-methylmalate dehydratase small subunit: JCM16775_1032.
(3) 2-Methylmaleate => D-erythro-3-Methylmalate. 2-Methylmaleate + H2O <=> D-erythro-3-Methylmalate (R03898, EC 4.2.1.35). Catalysed by 3-isopropylmalate/(R)-2-methylmalate dehydratase large subunit: JCM16775_1030; 3-isopropylmalate/(R)-2-methylmalate dehydratase small subunit: JCM16775_1032.
(4) D-erythro-3-Methylmalate => 2-Oxobutanoate. 2-Oxobutanoate + CO2 + NADH + H+ <=> D-erythro-3-Methylmalate + NAD+ (R00994, EC 1.1.1.85). Catalysed by 3-isopropylmalate dehydrogenase: JCM16775_1041.

Cysteine biosynthesis, methionine => cysteine (module M00609, partly present):
(1) L-Methionine => S-Adenosyl-L-methionine. Orthophosphate + Diphosphate + S-Adenosyl-L-methionine <=> ATP + L-Methionine + H2O (R00177, EC 2.5.1.6). Catalysed by S-adenosylmethionine synthetase: JCM16775_1522.
(2) S-Adenosyl-L-methionine => S-Adenosyl-L-homocysteine. Reaction R10404.
(3) S-Adenosyl-L-homocysteine => S-Ribosyl-L-homocysteine. S-Adenosyl-L-homocysteine + H2O <=> S-Ribosyl-L-homocysteine + Adenine (R00194, EC 3.2.2.9). Catalysed by adenosylhomocysteine nucleosidase: JCM16775_0126.
(4) S-Ribosyl-L-homocysteine => L-Homocysteine. S-Ribosyl-L-homocysteine <=> (S)-4,5-Dihydroxypentane-2,3-dione + L-Homocysteine (R01291, EC 4.4.1.21). Catalysed by S-ribosylhomocysteine lyase: JCM16775_0825.
(5) L-Homocysteine => L-Cystathionine. Reaction R10305.
(6) L-Cystathionine => L-Cysteine. Reaction R01001.

Formaldehyde assimilation, ribulose monophosphate pathway (module M00345, partly present):
(1) D-Ribulose 5-phosphate + Formaldehyde <=> D-arabino-Hex-3-ulose 6-phosphate. Reaction R05338.
(2) D-arabino-Hex-3-ulose 6-phosphate <=> D-Fructose 6-phosphate. Reaction R05339.
(3) D-Fructose 6-phosphate <=> D-Fructose 1,6-bisphosphate. ATP + D-Fructose 6-phosphate <=> ADP + D-Fructose 1,6-bisphosphate (R00756, EC 2.7.1.11). Catalysed by 6-phosphofructokinase 1: JCM16775_1428.
(4) D-Fructose 1,6-bisphosphate <=> D-Glyceraldehyde 3-phosphate. D-Fructose 1,6-bisphosphate <=> Glycerone phosphate + D-Glyceraldehyde 3-phosphate (R01068, EC 4.1.2.13). Catalysed by fructose-bisphosphate aldolase, class I: fda (JCM16775_0801); fructose-bisphosphate aldolase, class II: JCM16775_2255.

Further reactions:
* N-Succinyl-2-L-amino-6-oxoheptanedioate => N-Succinyl-LL-2,6-diaminoheptanedioate. N-Succinyl-LL-2,6-diaminoheptanedioate + 2-Oxoglutarate <=> N-Succinyl-2-L-amino-6-oxoheptanedioate + L-Glutamate (R04475, EC 2.6.1.17). Catalysed by acetylornithine/N-succinyldiaminopimelate aminotransferase: JCM16775_1898.
* L-Threonine => 2-Oxobutanoate. L-Threonine <=> 2-Oxobutanoate + Ammonia (R00996, EC 4.3.1.19). Catalysed by threonine dehydratase: ilvA1 (JCM16775_1010).
* 3-Phospho-D-glycerate <=> 3-Phosphonooxypyruvate. 3-Phospho-D-glycerate + NAD+ <=> 3-Phosphonooxypyruvate + NADH + H+ (R01513, EC 1.1.1.95). Catalysed by D-3-phosphoglycerate dehydrogenase / 2-oxoglutarate reductase: JCM16775_1514.
* Prephenate => Phenylpyruvate. Prephenate <=> Phenylpyruvate + H2O + CO2 (R01373, EC 4.2.1.51). Catalysed by chorismate mutase / prephenate dehydratase: JCM16775_0871.
* Phenylpyruvate => L-Phenylalanine. L-Phenylalanine + 2-Oxoglutarate <=> Phenylpyruvate + L-Glutamate (R00694, EC 2.6.1.1, 2.6.1.9). Catalysed by aspartate aminotransferase: JCM16775_1283; histidinol-phosphate aminotransferase: JCM16775_1316.
* L-Arogenate => L-Phenylalanine. L-Arogenate <=> L-Phenylalanine + H2O + CO2 (R00691, EC 4.2.1.51). Catalysed by chorismate mutase / prephenate dehydratase: JCM16775_0871.
* D-Ribose 5-phosphate => 5-Phospho-alpha-D-ribose 1-diphosphate. ATP + D-Ribose 5-phosphate <=> AMP + 5-Phospho-alpha-D-ribose 1-diphosphate (R01049, EC 2.7.6.1). Catalysed by ribose-phosphate pyrophosphokinase: JCM16775_0269.
* 3-Methyl-2-oxobutanoic acid => alpha-Isopropylmalate. alpha-Isopropylmalate + CoA <=> Acetyl-CoA + 3-Methyl-2-oxobutanoic acid + H2O (R01213, EC 2.3.3.13). Catalysed by 2-isopropylmalate synthase: JCM16775_1015.
* alpha-Isopropylmalate => (2R,3S)-3-Isopropylmalate. (2R,3S)-3-Isopropylmalate <=> alpha-Isopropylmalate (R10170, EC 4.2.1.33). Catalysed by 3-isopropylmalate/(R)-2-methylmalate dehydratase large subunit: JCM16775_1030; 3-isopropylmalate/(R)-2-methylmalate dehydratase small subunit: JCM16775_1032.
* (2R,3S)-3-Isopropylmalate => 4-Methyl-2-oxopentanoate. (2R,3S)-3-Isopropylmalate + NAD+ <=> 4-Methyl-2-oxopentanoate + CO2 + NADH + H+ (R10052, EC 1.1.1.85). Catalysed by 3-isopropylmalate dehydrogenase: JCM16775_1041.
* L-Aspartate <=> Oxaloacetate. L-Aspartate + 2-Oxoglutarate <=> Oxaloacetate + L-Glutamate (R00355, EC 2.6.1.1). Catalysed by aspartate aminotransferase: JCM16775_1283.
* L-Aspartate => L-Asparagine. ATP + L-Aspartate + Ammonia <=> AMP + Diphosphate + L-Asparagine (R00483, EC 6.3.1.1). Catalysed by aspartate--ammonia ligase: asnA (JCM16775_0928).
* L-Glutamate => L-Glutamine. ATP + L-Glutamate + Ammonia <=> ADP + Orthophosphate + L-Glutamine (R00253, EC 6.3.1.2). Catalysed by glutamine synthetase: JCM16775_0509.
* Glycine <=> L-Serine. 5,10-Methylenetetrahydrofolate + Glycine + H2O <=> Tetrahydrofolate + L-Serine (R00945, EC 2.1.2.1). Catalysed by glycine hydroxymethyltransferase: glyA (JCM16775_1108).
* L-Serine => Pyruvate. L-Serine <=> Pyruvate + Ammonia (R00220, EC 4.3.1.19). Catalysed by threonine dehydratase: ilvA1.
* (S)-1-Pyrroline-5-carboxylate => L-Proline. L-Proline + NAD+ <=> (S)-1-Pyrroline-5-carboxylate + NADH + H+ (R01248, EC 1.5.1.2). Catalysed by pyrroline-5-carboxylate reductase: JCM16775_0915.
* O-Phospho-L-serine => L-Cysteine. O-Phospho-L-serine + Hydrogen sulfide <=> L-Cysteine + Orthophosphate (R07274, EC 2.5.1.47). Catalysed by cysteine synthase: JCM16775_0056.
* L-Histidinol => L-Histidine. L-Histidinol + 2 NAD+ + H2O <=> L-Histidine + 2 NADH + 2 H+ (R01158, EC 1.1.1.23). Catalysed by histidinol dehydrogenase: JCM16775_1313.
* L-Leucine <=> 4-Methyl-2-oxopentanoate. L-Leucine + 2-Oxoglutarate <=> 4-Methyl-2-oxopentanoate + L-Glutamate (R01090, EC 2.6.1.42). Catalysed by branched-chain amino acid aminotransferase: JCM16775_0331.

Modules complete in this genome:
* Valine/isoleucine biosynthesis, pyruvate => valine / 2-oxobutanoate => isoleucine (M00019)
* Cysteine biosynthesis, serine => cysteine (M00021)
* Tryptophan biosynthesis, chorismate => tryptophan (M00023)
* Histidine biosynthesis, PRPP => histidine (M00026)
* Ornithine biosynthesis, glutamate => ornithine (M00028)
* Citrate cycle, first carbon oxidation, oxaloacetate => 2-oxoglutarate (M00010)
* Glycolysis, core module involving three-carbon compounds (M00002)
* PRPP biosynthesis, ribose-5P => PRPP (M00005)
* Proline biosynthesis, glutamate => proline (M00015)
* Threonine biosynthesis, aspartate => homoserine => threonine (M00018)
* Isoleucine biosynthesis, threonine => 2-oxobutanoate => isoleucine (M00570)
* Leucine biosynthesis, 2-oxoisovalerate => 2-oxoisocaproate (M00432)
* Arginine biosynthesis, ornithine => arginine (M00844)
